NT5052 (franciscozorrilla/melanie_screen_GEMs): Central Metabolism
Organism: an organism or community that the file does not name
3 reactions and 4 genes.
The model file names no subsystems; reactions are grouped by the subsystem or pathway that their identifiers have in BiGG, VMH, KEGG or MetaCyc, so a group may be only a fragment of its pathway.

1. Fumarate reductase / succinate dehydrogenase (irreversible) (periplasmic, membrane potential dissipating)
   Menaquinone 8 [cytosol] + Succinate [cytosol] + 2 H+ [periplasm] -> Fumarate [cytosol] + 2 H+ [cytosol] + Menaquinol 8 [cytosol]
   Genes: NZ_JADNLF010000001_1_184 and NZ_JADNLF010000001_1_185 and NZ_JADNLF010000001_1_186

2. Isobutyryl-CoA mutase, EC 5.4.99.13
   Butanoyl-CoA <-> Isobutyryl-CoA  (cytosol)

3. Pyruvate,phosphate dikinase., EC 2.7.9.1
   ATP + Phosphate + Pyruvate -> AMP + H+ + Phosphoenolpyruvate + Diphosphate  (cytosol)
   Genes: NZ_JADNLF010000003_1_215

Genes: NZ_JADNLF010000001_1_184, NZ_JADNLF010000001_1_185, NZ_JADNLF010000001_1_186, NZ_JADNLF010000003_1_215